A KEGG organism pathway
Organism: Stenotrophomonas sp. MYb57 (Prokaryotes > Bacteria > other Gammaproteobacteria > Stenotrophomonas)
The steps and any description are KEGG's general ones. This genome's genes are matched to them by orthology.

[Reaction sequence 1 (genes listed for only part of it)]
Step 1: p-Xylene => 4-Methylbenzyl alcohol. Reaction R05288. No gene is listed for this step.
Step 2: 4-Methylbenzyl alcohol => p-Tolualdehyde. 4-Methylbenzyl alcohol + NAD+ <=> p-Tolualdehyde + NADH + H+ (R05282, EC 1.1.1.90). Catalysed by aryl-alcohol dehydrogenase: CLM74_18330.
Step 3: p-Tolualdehyde => Toluate. p-Tolualdehyde + NADP+ + H2O <=> Toluate + NADPH + H+ (R05289, EC 1.2.1.28). Catalysed by benzaldehyde dehydrogenase (NAD): CLM74_18335.
Step 4: New starting compound: o-Xylene => 2-Methylbenzyl alcohol. Reaction R05442. No gene is listed for this step.
Step 5: 2-Methylbenzyl alcohol => 2-Methylbenzaldehyde. 2-Methylbenzyl alcohol + NAD+ <=> 2-Methylbenzaldehyde + NADH + H+ (R05348, EC 1.1.1.90). Catalysed by aryl-alcohol dehydrogenase: CLM74_18330.
Step 6: 2-Methylbenzaldehyde => o-Toluate. 2-Methylbenzaldehyde + NADP+ + H2O <=> o-Toluate + NADPH + H+ (R05663, EC 1.2.1.28). Catalysed by benzaldehyde dehydrogenase (NAD): CLM74_18335.
Step 7: New starting compound: m-Xylene => 3-Methylbenzyl alcohol. Reaction R05443. No gene is listed for this step.
Step 8: 3-Methylbenzyl alcohol => 3-Methylbenzaldehyde. 3-Methylbenzyl alcohol + NAD+ <=> 3-Methylbenzaldehyde + NADH + H+ (R05347, EC 1.1.1.90). Catalysed by aryl-alcohol dehydrogenase: CLM74_18330.
Step 9: 3-Methylbenzaldehyde => m-Methylbenzoate. 3-Methylbenzaldehyde + NADP+ + H2O <=> m-Methylbenzoate + NADPH + H+ (R05664, EC 1.2.1.28). Catalysed by benzaldehyde dehydrogenase (NAD): CLM74_18335.

[Reaction sequence 2 (genes listed for only part of it)]
Step 1: Toluene => Benzyl alcohol. Reaction R02550. No gene is listed for this step.
Step 2: Benzyl alcohol => Benzaldehyde. Benzyl alcohol + NAD+ <=> Benzaldehyde + NADH + H+ (R01763, EC 1.1.1.90). Catalysed by aryl-alcohol dehydrogenase: CLM74_18330.
Step 3: Benzaldehyde => Benzoate. Benzaldehyde + NAD+ + H2O <=> Benzoate + NADH + H+ (R01419, EC 1.2.1.28). Catalysed by benzaldehyde dehydrogenase (NAD): CLM74_18335.

[Further reactions]
2-Hydroxy-2,4-pentadienoate => 4-Hydroxy-2-oxopentanoate. 2-Hydroxy-2,4-pentadienoate + H2O <=> 4-Hydroxy-2-oxopentanoate (R02601, EC 4.2.1.80). Catalysed by 2-keto-4-pentenoate hydratase: CLM74_00190.
trans-Cinnamate => cis-3-(3-Carboxyethenyl)-3,5-cyclohexadiene-1,2-diol. trans-Cinnamate + Oxygen + NADH + H+ <=> cis-3-(3-Carboxyethenyl)-3,5-cyclohexadiene-1,2-diol + NAD+ (R06783, EC 1.14.12.19). Catalysed by 3-phenylpropionate/trans-cinnamate dioxygenase ferredoxin component: CLM74_05315.
2-Oxo-2,3-dihydrofuran-5-acetate => 3-Oxoadipate. 2-Oxo-2,3-dihydrofuran-5-acetate + H2O <=> 3-Oxoadipate (R02991, EC 3.1.1.24). Catalysed by 3-oxoadipate enol-lactonase: pcaD (CLM74_09170).
3,4-Dihydroxybenzoate => 3-Carboxy-cis,cis-muconate. 3,4-Dihydroxybenzoate + Oxygen <=> 3-Carboxy-cis,cis-muconate (R01631, EC 1.13.11.3). Catalysed by protocatechuate 3,4-dioxygenase, alpha subunit: pcaG (CLM74_09160); protocatechuate 3,4-dioxygenase, beta subunit: pcaH (CLM74_09155).
3-Carboxy-cis,cis-muconate => 2-Carboxy-2,5-dihydro-5-oxofuran-2-acetate. 2-Carboxy-2,5-dihydro-5-oxofuran-2-acetate <=> 3-Carboxy-cis,cis-muconate (R03307, EC 5.5.1.2). Catalysed by 3-carboxy-cis,cis-muconate cycloisomerase: CLM74_09165.
2-Carboxy-2,5-dihydro-5-oxofuran-2-acetate => 2-Oxo-2,3-dihydrofuran-5-acetate. 2-Carboxy-2,5-dihydro-5-oxofuran-2-acetate <=> 2-Oxo-2,3-dihydrofuran-5-acetate + CO2 (R03470, EC 4.1.1.44). Catalysed by 4-carboxymuconolactone decarboxylase: pcaC (CLM74_09175).
3-Hydroxybenzaldehyde => 3-Hydroxybenzoate. 3-Hydroxybenzaldehyde + NAD+ + H2O <=> 3-Hydroxybenzoate + NADH + H+ (R07667, EC 1.2.1.28). Catalysed by benzaldehyde dehydrogenase (NAD): CLM74_18335.
Phenylpropanoate => cis-3-(Carboxy-ethyl)-3,5-cyclo-hexadiene-1,2-diol. Phenylpropanoate + Oxygen + NADH + H+ <=> cis-3-(Carboxy-ethyl)-3,5-cyclo-hexadiene-1,2-diol + NAD+ (R06782, EC 1.14.12.19). Catalysed by 3-phenylpropionate/trans-cinnamate dioxygenase ferredoxin component: CLM74_05315.
1-Hydroxymethylnaphthalene => 1-Naphthaldehyde. 1-Hydroxymethylnaphthalene + NAD+ <=> 1-Naphthaldehyde + NADH + H+ (R06917, EC 1.1.1.1). Catalysed by S-(hydroxymethyl)glutathione dehydrogenase / alcohol dehydrogenase: CLM74_17830; alcohol dehydrogenase, propanol-preferring: CLM74_00140.
(2-Naphthyl)methanol => 2-Naphthaldehyde. (2-Naphthyl)methanol + NAD+ <=> 2-Naphthaldehyde + NADH + H+ (R06927, EC 1.1.1.1). Catalysed by S-(hydroxymethyl)glutathione dehydrogenase / alcohol dehydrogenase: CLM74_17830; alcohol dehydrogenase, propanol-preferring: CLM74_00140.

The pathway described above: Degradation of aromatic compounds - Stenotrophomonas sp. MYb57
KEGG pathway stem01220
Class: Pathway map
